31800 (SBRG/Pseudomonas_putida_GEMs): Aromatic Compound degradation
Organism: an organism or community that the file does not name
5 reactions and 5 genes.
The model file names no subsystems; reactions are grouped by the subsystem or pathway that their identifiers have in BiGG, VMH, KEGG or MetaCyc, so a group may be only a fragment of its pathway.

reaction | equation | compartment | EC | gene rule | PMID
Benzyl alcohol dehydrogenase | Benzyl alcohol + NAD+ -> Benzaldehyde + H+ + NADH | cytosol | 1.1.1.90 | pWW0_128 | -
Benzaldehyde dehydrogenase | Benzaldehyde + H2O + NAD+ -> Benzoate + 2 H+ + NADH | cytosol | 1.2.1.28, 1.2.1.29 | pWW0_131 | -
vanillinNAD oxidoreductase 4hbald | 4-Hydroxybenzaldehyde + H2O + NAD+ -> 4-Hydroxybenzoate + 2 H+ + NADH | cytosol | 1.2.1.67 | PP_3357 or 31800_02682 | -
Benzylsuccinyl-CoA dehydrogenase | Benzylsuccinyl-CoA + FAD -> FADH2 + E-Phenylitaconyl-CoA | cytosol | - | 12633_03377 | -
phenol transport via diffusion (extra-organism to periplasm) | Phenol [extracellular space] <-> Phenol [compartment p] | several | - | - | -

Genes: pWW0_128, pWW0_131, PP_3357, 31800_02682, 12633_03377